Pathway: Carbon fixation pathways in prokaryotes - Synechocystis sp. PCC 6714
KEGG pathway syj00720
Organism: Synechocystis sp. PCC 6714 (Prokaryotes > Bacteria > Cyanobacteriota > Synechocystis)
Derived from the reference map by orthology, which does not show that the pathway is active here.
Class: Metabolism > Energy metabolism

Phosphate acetyltransferase-acetate kinase pathway, acetyl-CoA => acetate (module M00579, complete in this genome):
Step 1: Acetyl-CoA <=> Acetyl phosphate. Acetyl-CoA + Orthophosphate <=> CoA + Acetyl phosphate (R00230, EC 2.3.1.8). Catalysed by phosphate acetyltransferase: pta (D082_10980).
Step 2: Acetyl phosphate <=> Acetate. ATP + Acetate <=> ADP + Acetyl phosphate (R00315, EC 2.7.2.1). Catalysed by acetate kinase: ackA (D082_15630).

Reductive citrate cycle (Arnon-Buchanan cycle) (module M00173, partly present):
Step 1: Acetyl-CoA => Pyruvate. 2 Reduced ferredoxin + Acetyl-CoA + CO2 + 2 H+ <=> 2 Oxidized ferredoxin + Pyruvate + CoA (R01196, EC 1.2.7.1). Catalysed by pyruvate-ferredoxin/flavodoxin oxidoreductase: nifJ (D082_17020). Alternatively: Pyruvate + CoA + Oxidized flavodoxin <=> Acetyl-CoA + CO2 + Reduced flavodoxin (R10866, EC 1.2.8.1). Catalysed by pyruvate-ferredoxin/flavodoxin oxidoreductase: nifJ.
Step 2: Pyruvate => Phosphoenolpyruvate. ATP + Pyruvate + H2O <=> AMP + Phosphoenolpyruvate + Orthophosphate (R00199, EC 2.7.9.2). Catalysed by pyruvate, water dikinase: ppsA (D082_14210).
Step 3: Phosphoenolpyruvate => Oxaloacetate. Orthophosphate + Oxaloacetate <=> H2O + Phosphoenolpyruvate + CO2 (R00345, EC 4.1.1.31). Catalysed by phosphoenolpyruvate carboxylase: ppc (D082_16940).
Step 4: Oxaloacetate => (S)-Malate. (S)-Malate + NAD+ <=> Oxaloacetate + NADH + H+ (R00342, EC 1.1.1.37). Catalysed by malate dehydrogenase: citH (D082_19660).
Step 5: (S)-Malate <=> Fumarate. (S)-Malate <=> Fumarate + H2O (R01082, EC 4.2.1.2). Catalysed by fumarate hydratase, class II: fumC (D082_00640).
Step 6: Fumarate <=> Succinate. Quinone + Succinate <=> Hydroquinone + Fumarate (R02164, EC 1.3.5.1). Catalysed by succinate dehydrogenase flavoprotein subunit: frdA (D082_34630); succinate dehydrogenase iron-sulfur subunit: sdhB (D082_09840), sdhB (D082_34150); succinate dehydrogenase cytochrome b subunit: hdrB (D082_23000).
Step 7: Succinate => Succinyl-CoA. ATP + Succinate + CoA <=> ADP + Orthophosphate + Succinyl-CoA (R00405, EC 6.2.1.5). Catalysed by succinyl-CoA synthetase alpha subunit: sucD (D082_18740); succinyl-CoA synthetase beta subunit: sucC (D082_07140).
Step 8: Succinyl-CoA => 2-Oxoglutarate. Reaction R01197. No gene is listed for this step.
Step 9: 2-Oxoglutarate => Isocitrate. Isocitrate + NADP+ <=> 2-Oxoglutarate + CO2 + NADPH + H+ (R00267, EC 1.1.1.42). Catalysed by isocitrate dehydrogenase: icd (D082_01380).
Step 10: Isocitrate => cis-Aconitate. Isocitrate <=> cis-Aconitate + H2O (R01900, EC 4.2.1.3). Catalysed by aconitate hydratase 2 / 2-methylisocitrate dehydratase: acnB (D082_01570).
Step 11: cis-Aconitate => Citrate. Citrate <=> cis-Aconitate + H2O (R01325, EC 4.2.1.3). Catalysed by aconitate hydratase 2 / 2-methylisocitrate dehydratase: acnB.
Step 12: Citrate => (3S)-Citryl-CoA. Reaction R01322. No gene is listed for this step.
Step 13: (3S)-Citryl-CoA => Oxaloacetate + Acetyl-CoA. Reaction R00354. No gene is listed for this step.

Further reactions:
* Acetyl-CoA => Malonyl-CoA. ATP + Acetyl-CoA + HCO3- <=> ADP + Orthophosphate + Malonyl-CoA (R00742, EC 6.4.1.2). Catalysed by acetyl-CoA carboxylase, biotin carboxylase subunit: accC (D082_23960); acetyl-CoA carboxylase carboxyl transferase subunit alpha: accA (D082_30500); acetyl-CoA carboxylase carboxyl transferase subunit beta: accD (D082_25570); acetyl-CoA carboxylase biotin carboxyl carrier protein: accB (D082_29540).
* Acetoacetyl-CoA => Acetyl-CoA. 2 Acetyl-CoA <=> CoA + Acetoacetyl-CoA (R00238, EC 2.3.1.9). Catalysed by acetyl-CoA C-acetyltransferase: phaA (D082_14410).
* 10-Formyltetrahydrofolate => 5,10-Methenyltetrahydrofolate. 5,10-Methenyltetrahydrofolate + H2O <=> 10-Formyltetrahydrofolate + H+ (R01655, EC 3.5.4.9). Catalysed by methylenetetrahydrofolate dehydrogenase (NADP+) / methenyltetrahydrofolate cyclohydrolase: folD (D082_04740).
* 5,10-Methenyltetrahydrofolate => 5,10-Methylenetetrahydrofolate. 5,10-Methylenetetrahydrofolate + NADP+ <=> 5,10-Methenyltetrahydrofolate + NADPH (R01220, EC 1.5.1.5). Catalysed by methylenetetrahydrofolate dehydrogenase (NADP+) / methenyltetrahydrofolate cyclohydrolase: folD.
* 5,10-Methylenetetrahydrofolate => 5-Methyltetrahydrofolate. 5-Methyltetrahydrofolate + NAD+ <=> 5,10-Methylenetetrahydrofolate + NADH + H+ (R07168, EC 1.5.1.54). Catalysed by methylenetetrahydrofolate reductase (NADH): D082_01770.
* Acetate => Acetyl-CoA. ATP + Acetate + CoA <=> AMP + Diphosphate + Acetyl-CoA (R00235, EC 6.2.1.1). Catalysed by acetyl-CoA synthetase: acs (D082_16520).

Modules complete in this genome:
* Phosphate acetyltransferase-acetate kinase pathway, acetyl-CoA => acetate (M00579)
